One subsystem of SyringaeB728a (uditakankananonononono/mega27-02-virtual-cell), a genome-scale metabolic model of an organism or community that the file does not name: 4 reactions and 3 genes.
The model file names no subsystems; reactions are grouped by the subsystem or pathway that their identifiers have in BiGG, VMH, KEGG or MetaCyc, so a group may be only a fragment of its pathway.

1. CTP synthase  NH3, EC 6.3.4.2
   ATP + Ammonium + UTP => ADP + CTP + 2 H+ + Phosphate  (cytosol)
   Genes: Psyr_1361 or Psyr_3240

2. 5-Methylcytosine aminohydrolase, EC 3.5.4.1
   5-Methylcytosine + H2O + H+ => Ammonium + Thymine  (cytosol)
   Genes: Psyr_1267

3. NAD kinase dTTP
   DTTP + NAD+ <=> DTDP + NADP+ + H+  (cytosol)

4. Purine-nucleoside phosphorylase (Deoxyinosine)
   Deoxyinosine + Phosphate <=> 2-Deoxy-D-ribose 1-phosphate + Hypoxanthine  (cytosol)

Genes: Psyr_1361, Psyr_3240, Psyr_1267

Subsystem: Nucleotide Metabolism